YL58 (AGStecher/OMM12-Resource): L-arginine degradation IX (arginine:pyruvate transaminase pathway)
Organism: Blautia producta
4 reactions and 3 genes.

- Pyruvate + L-Arginine <-> L-Alanine + 2-Oxo-5-guanidinopentanoate in the cytosol. L-arginine:pyruvate aminotransferase (EC 2.6.1.84), encoded by QQQ92726_1.
- H+ + 2-Oxo-5-guanidinopentanoate -> CO2 + 4-Guanidinobutanal in the cytosol. 2-oxo-5-Guanidinopentanoate carboxy-lyase (EC 4.1.1.75), encoded by QQQ92586_1.
- H2O + NAD + 4-Guanidinobutanal <-> 2 H+ + NADH + 4-Guanidinobutanoate in the cytosol. 4-Guanidinobutanal:NAD+ 1-oxidoreductase (EC 1.2.1.54), encoded by QQQ94016_1.
- H2O + 4-Guanidinobutanoate -> Urea + GABA in the cytosol. 4-Guanidinobutanoate amidinohydrolase (EC 3.5.3.7), no gene assigned.